# Fatty acid metabolism - Comamonas endophytica
KEGG pathway cenp01212
Organism: Comamonas endophytica (Prokaryotes > Bacteria > Betaproteobacteria > Comamonas)
The steps and any description are KEGG's general ones. This genome's genes are matched to them by orthology.
Class: Pathway map

## Fatty acid biosynthesis, elongation (module M00083, complete in this genome)
1) Acetyl-[acyl-carrier protein] + Malonyl-[acyl-carrier protein] => Acetoacetyl-[acp]. Acetyl-[acyl-carrier protein] + Malonyl-[acyl-carrier protein] <=> Acetoacetyl-[acp] + CO2 + Acyl-carrier protein (R04355, EC 2.3.1.179, 2.3.1.41). Catalysed by 3-oxoacyl-[acyl-carrier-protein] synthase I: fabB (M9799_10250); 3-oxoacyl-[acyl-carrier-protein] synthase II: fabF (M9799_04340).
2) Acetoacetyl-[acp] => (3R)-3-Hydroxybutanoyl-[acyl-carrier protein]. (3R)-3-Hydroxybutanoyl-[acyl-carrier protein] + NADP+ <=> Acetoacetyl-[acp] + NADPH + H+ (R04533, EC 1.1.1.100). Catalysed by 3-oxoacyl-[acyl-carrier protein] reductase: fabG (M9799_04350), M9799_04815, M9799_07790, M9799_14995, M9799_17885, M9799_17905.
3) (3R)-3-Hydroxybutanoyl-[acyl-carrier protein] => But-2-enoyl-[acyl-carrier protein]. (3R)-3-Hydroxybutanoyl-[acyl-carrier protein] <=> But-2-enoyl-[acyl-carrier protein] + H2O (R04428, EC 4.2.1.59). Catalysed by 3-hydroxyacyl-[acyl-carrier protein] dehydratase / trans-2-decenoyl-[acyl-carrier protein] isomerase: fabA (M9799_10245); 3-hydroxyacyl-[acyl-carrier-protein] dehydratase: fabZ (M9799_02800).
4) But-2-enoyl-[acyl-carrier protein] => Butyryl-[acp]. Butyryl-[acp] + NAD+ <=> But-2-enoyl-[acyl-carrier protein] + NADH + H+ (R04429, EC 1.3.1.9). Catalysed by enoyl-[acyl-carrier protein] reductase I: fabI (M9799_14250). Alternatively: Butyryl-[acp] + NADP+ <=> But-2-enoyl-[acyl-carrier protein] + NADPH + H+ (R04430, EC 1.3.1.10). Catalysed by enoyl-[acyl-carrier protein] reductase I: fabI.
5) Butyryl-[acp] + Malonyl-[acyl-carrier protein] => 3-Oxohexanoyl-[acp]. Butyryl-[acp] + Malonyl-[acyl-carrier protein] <=> 3-Oxohexanoyl-[acp] + CO2 + Acyl-carrier protein (R04952, EC 2.3.1.179, 2.3.1.41). Catalysed by 3-oxoacyl-[acyl-carrier-protein] synthase I: fabB; 3-oxoacyl-[acyl-carrier-protein] synthase II: fabF.
6) 3-Oxohexanoyl-[acp] => (3R)-3-Hydroxyhexanoyl-[acyl-carrier protein]. (3R)-3-Hydroxyhexanoyl-[acyl-carrier protein] + NADP+ <=> 3-Oxohexanoyl-[acp] + NADPH + H+ (R04953, EC 1.1.1.100). Catalysed by 3-oxoacyl-[acyl-carrier protein] reductase: fabG, M9799_04815, M9799_07790, M9799_14995, M9799_17885, M9799_17905.
7) (3R)-3-Hydroxyhexanoyl-[acyl-carrier protein] => trans-Hex-2-enoyl-[acp]. (3R)-3-Hydroxyhexanoyl-[acyl-carrier protein] <=> trans-Hex-2-enoyl-[acp] + H2O (R04954, EC 4.2.1.59). Catalysed by 3-hydroxyacyl-[acyl-carrier protein] dehydratase / trans-2-decenoyl-[acyl-carrier protein] isomerase: fabA; 3-hydroxyacyl-[acyl-carrier-protein] dehydratase: fabZ.
8) trans-Hex-2-enoyl-[acp] => Hexanoyl-[acp]. Hexanoyl-[acp] + NAD+ <=> trans-Hex-2-enoyl-[acp] + NADH + H+ (R04955, EC 1.3.1.9). Catalysed by enoyl-[acyl-carrier protein] reductase I: fabI. Alternatively: Hexanoyl-[acp] + NADP+ <=> trans-Hex-2-enoyl-[acp] + NADPH + H+ (R04956, EC 1.3.1.10). Catalysed by enoyl-[acyl-carrier protein] reductase I: fabI.
9) Hexanoyl-[acp] + Malonyl-[acyl-carrier protein] => 3-Oxooctanoyl-[acp]. Hexanoyl-[acp] + Malonyl-[acyl-carrier protein] <=> 3-Oxooctanoyl-[acp] + CO2 + Acyl-carrier protein (R04957, EC 2.3.1.179, 2.3.1.41). Catalysed by 3-oxoacyl-[acyl-carrier-protein] synthase I: fabB; 3-oxoacyl-[acyl-carrier-protein] synthase II: fabF.
10) 3-Oxooctanoyl-[acp] => (3R)-3-Hydroxyoctanoyl-[acyl-carrier protein]. (3R)-3-Hydroxyoctanoyl-[acyl-carrier protein] + NADP+ <=> 3-Oxooctanoyl-[acp] + NADPH + H+ (R04536, EC 1.1.1.100). Catalysed by 3-oxoacyl-[acyl-carrier protein] reductase: fabG, M9799_04815, M9799_07790, M9799_14995, M9799_17885, M9799_17905.
11) (3R)-3-Hydroxyoctanoyl-[acyl-carrier protein] => trans-Oct-2-enoyl-[acp]. (3R)-3-Hydroxyoctanoyl-[acyl-carrier protein] <=> trans-Oct-2-enoyl-[acp] + H2O (R04537, EC 4.2.1.59). Catalysed by 3-hydroxyacyl-[acyl-carrier protein] dehydratase / trans-2-decenoyl-[acyl-carrier protein] isomerase: fabA; 3-hydroxyacyl-[acyl-carrier-protein] dehydratase: fabZ.
12) trans-Oct-2-enoyl-[acp] => Octanoyl-[acp]. Octanoyl-[acp] + NAD+ <=> trans-Oct-2-enoyl-[acp] + NADH + H+ (R04958, EC 1.3.1.9). Catalysed by enoyl-[acyl-carrier protein] reductase I: fabI. Alternatively: Octanoyl-[acp] + NADP+ <=> trans-Oct-2-enoyl-[acp] + NADPH + H+ (R04959, EC 1.3.1.10). Catalysed by enoyl-[acyl-carrier protein] reductase I: fabI.
13) Octanoyl-[acp] + Malonyl-[acyl-carrier protein] => 3-Oxodecanoyl-[acp]. Octanoyl-[acp] + Malonyl-[acyl-carrier protein] <=> 3-Oxodecanoyl-[acp] + CO2 + Acyl-carrier protein (R04960, EC 2.3.1.179, 2.3.1.41). Catalysed by 3-oxoacyl-[acyl-carrier-protein] synthase I: fabB; 3-oxoacyl-[acyl-carrier-protein] synthase II: fabF.
14) 3-Oxodecanoyl-[acp] => (3R)-3-Hydroxydecanoyl-[acyl-carrier protein]. (3R)-3-Hydroxydecanoyl-[acyl-carrier protein] + NADP+ <=> 3-Oxodecanoyl-[acp] + NADPH (R04534, EC 1.1.1.100). Catalysed by 3-oxoacyl-[acyl-carrier protein] reductase: fabG, M9799_04815, M9799_07790, M9799_14995, M9799_17885, M9799_17905.
15) (3R)-3-Hydroxydecanoyl-[acyl-carrier protein] => trans-Dec-2-enoyl-[acp]. (3R)-3-Hydroxydecanoyl-[acyl-carrier protein] <=> trans-Dec-2-enoyl-[acp] + H2O (R04535, EC 4.2.1.59). Catalysed by 3-hydroxyacyl-[acyl-carrier protein] dehydratase / trans-2-decenoyl-[acyl-carrier protein] isomerase: fabA; 3-hydroxyacyl-[acyl-carrier-protein] dehydratase: fabZ.
16) trans-Dec-2-enoyl-[acp] => Decanoyl-[acp]. Decanoyl-[acp] + NAD+ <=> trans-Dec-2-enoyl-[acp] + NADH + H+ (R04961, EC 1.3.1.9). Catalysed by enoyl-[acyl-carrier protein] reductase I: fabI. Alternatively: Decanoyl-[acp] + NADP+ <=> trans-Dec-2-enoyl-[acp] + NADPH + H+ (R04962, EC 1.3.1.10). Catalysed by enoyl-[acyl-carrier protein] reductase I: fabI.
17) Decanoyl-[acp] + Malonyl-[acyl-carrier protein] => 3-Oxododecanoyl-[acp]. Decanoyl-[acp] + Malonyl-[acyl-carrier protein] <=> 3-Oxododecanoyl-[acp] + CO2 + Acyl-carrier protein (R04963, EC 2.3.1.179, 2.3.1.41). Catalysed by 3-oxoacyl-[acyl-carrier-protein] synthase I: fabB; 3-oxoacyl-[acyl-carrier-protein] synthase II: fabF.
18) 3-Oxododecanoyl-[acp] => (3R)-3-Hydroxydodecanoyl-[acyl-carrier protein]. (3R)-3-Hydroxydodecanoyl-[acyl-carrier protein] + NADP+ <=> 3-Oxododecanoyl-[acp] + NADPH + H+ (R04964, EC 1.1.1.100). Catalysed by 3-oxoacyl-[acyl-carrier protein] reductase: fabG, M9799_04815, M9799_07790, M9799_14995, M9799_17885, M9799_17905.
19) (3R)-3-Hydroxydodecanoyl-[acyl-carrier protein] => trans-Dodec-2-enoyl-[acp]. (3R)-3-Hydroxydodecanoyl-[acyl-carrier protein] <=> trans-Dodec-2-enoyl-[acp] + H2O (R04965, EC 4.2.1.59). Catalysed by 3-hydroxyacyl-[acyl-carrier protein] dehydratase / trans-2-decenoyl-[acyl-carrier protein] isomerase: fabA; 3-hydroxyacyl-[acyl-carrier-protein] dehydratase: fabZ.
20) trans-Dodec-2-enoyl-[acp] => Dodecanoyl-[acyl-carrier protein]. Dodecanoyl-[acyl-carrier protein] + NAD+ <=> trans-Dodec-2-enoyl-[acp] + NADH + H+ (R04724, EC 1.3.1.9). Catalysed by enoyl-[acyl-carrier protein] reductase I: fabI. Alternatively: Dodecanoyl-[acyl-carrier protein] + NADP+ <=> trans-Dodec-2-enoyl-[acp] + NADPH + H+ (R04725, EC 1.3.1.10). Catalysed by enoyl-[acyl-carrier protein] reductase I: fabI.
21) Dodecanoyl-[acyl-carrier protein] + Malonyl-[acyl-carrier protein] => 3-Oxotetradecanoyl-[acp]. Dodecanoyl-[acyl-carrier protein] + Malonyl-[acyl-carrier protein] <=> 3-Oxotetradecanoyl-[acp] + CO2 + Acyl-carrier protein (R04726, EC 2.3.1.179, 2.3.1.41). Catalysed by 3-oxoacyl-[acyl-carrier-protein] synthase I: fabB; 3-oxoacyl-[acyl-carrier-protein] synthase II: fabF.
22) 3-Oxotetradecanoyl-[acp] => (3R)-3-Hydroxytetradecanoyl-[acyl-carrier protein]. (3R)-3-Hydroxytetradecanoyl-[acyl-carrier protein] + NADP+ <=> 3-Oxotetradecanoyl-[acp] + NADPH + H+ (R04566, EC 1.1.1.100). Catalysed by 3-oxoacyl-[acyl-carrier protein] reductase: fabG, M9799_04815, M9799_07790, M9799_14995, M9799_17885, M9799_17905.
23) (3R)-3-Hydroxytetradecanoyl-[acyl-carrier protein] => trans-Tetradec-2-enoyl-[acp]. (3R)-3-Hydroxytetradecanoyl-[acyl-carrier protein] <=> trans-Tetradec-2-enoyl-[acp] + H2O (R04568, EC 4.2.1.59). Catalysed by 3-hydroxyacyl-[acyl-carrier protein] dehydratase / trans-2-decenoyl-[acyl-carrier protein] isomerase: fabA; 3-hydroxyacyl-[acyl-carrier-protein] dehydratase: fabZ.
24) trans-Tetradec-2-enoyl-[acp] => Tetradecanoyl-[acp]. Tetradecanoyl-[acp] + NAD+ <=> trans-Tetradec-2-enoyl-[acp] + NADH + H+ (R04966, EC 1.3.1.9). Catalysed by enoyl-[acyl-carrier protein] reductase I: fabI. Alternatively: Tetradecanoyl-[acp] + NADP+ <=> trans-Tetradec-2-enoyl-[acp] + NADPH + H+ (R04967, EC 1.3.1.10). Catalysed by enoyl-[acyl-carrier protein] reductase I: fabI.
25) Tetradecanoyl-[acp] + Malonyl-[acyl-carrier protein] => 3-Oxohexadecanoyl-[acp]. Tetradecanoyl-[acp] + Malonyl-[acyl-carrier protein] <=> 3-Oxohexadecanoyl-[acp] + CO2 + Acyl-carrier protein (R04968, EC 2.3.1.179, 2.3.1.41). Catalysed by 3-oxoacyl-[acyl-carrier-protein] synthase I: fabB; 3-oxoacyl-[acyl-carrier-protein] synthase II: fabF.
26) 3-Oxohexadecanoyl-[acp] => (3R)-3-Hydroxypalmitoyl-[acyl-carrier protein]. (3R)-3-Hydroxypalmitoyl-[acyl-carrier protein] + NADP+ <=> 3-Oxohexadecanoyl-[acp] + NADPH + H+ (R04543, EC 1.1.1.100). Catalysed by 3-oxoacyl-[acyl-carrier protein] reductase: fabG, M9799_04815, M9799_07790, M9799_14995, M9799_17885, M9799_17905.
27) (3R)-3-Hydroxypalmitoyl-[acyl-carrier protein] => trans-Hexadec-2-enoyl-[acp]. (3R)-3-Hydroxypalmitoyl-[acyl-carrier protein] <=> trans-Hexadec-2-enoyl-[acp] + H2O (R04544, EC 4.2.1.59). Catalysed by 3-hydroxyacyl-[acyl-carrier protein] dehydratase / trans-2-decenoyl-[acyl-carrier protein] isomerase: fabA; 3-hydroxyacyl-[acyl-carrier-protein] dehydratase: fabZ.
28) trans-Hexadec-2-enoyl-[acp] => Hexadecanoyl-[acp]. Hexadecanoyl-[acp] + NAD+ <=> trans-Hexadec-2-enoyl-[acp] + NADH + H+ (R04969, EC 1.3.1.9). Catalysed by enoyl-[acyl-carrier protein] reductase I: fabI. Alternatively: Hexadecanoyl-[acp] + NADP+ <=> trans-Hexadec-2-enoyl-[acp] + NADPH + H+ (R04970, EC 1.3.1.10). Catalysed by enoyl-[acyl-carrier protein] reductase I: fabI.

## beta-Oxidation (module M00087, complete in this genome)
1) Palmitoyl-CoA => trans-Hexadec-2-enoyl-CoA. Palmitoyl-CoA + FAD <=> trans-Hexadec-2-enoyl-CoA + FADH2 (R01279, EC 1.3.8.7). Catalysed by acyl-CoA dehydrogenase: M9799_16130, M9799_18230, M9799_18325, M9799_18780.
2) trans-Hexadec-2-enoyl-CoA <=> (S)-3-Hydroxyhexadecanoyl-CoA. (S)-3-Hydroxyhexadecanoyl-CoA <=> trans-Hexadec-2-enoyl-CoA + H2O (R04738, EC 4.2.1.17). Catalysed by enoyl-CoA hydratase: M9799_11040.
3) (S)-3-Hydroxyhexadecanoyl-CoA <=> 3-Oxopalmitoyl-CoA. (S)-3-Hydroxyhexadecanoyl-CoA + NAD+ <=> 3-Oxopalmitoyl-CoA + NADH + H+ (R04737, EC 1.1.1.35). Catalysed by 3-hydroxyacyl-CoA dehydrogenase: M9799_10440, M9799_15440, M9799_17705.
4) 3-Oxopalmitoyl-CoA <=> Tetradecanoyl-CoA + Acetyl-CoA. Tetradecanoyl-CoA + Acetyl-CoA <=> CoA + 3-Oxopalmitoyl-CoA (R03991, EC 2.3.1.16). Catalysed by acetyl-CoA acyltransferase: M9799_10445, M9799_15445, M9799_17700.
5) Tetradecanoyl-CoA => trans-Tetradec-2-enoyl-CoA. Tetradecanoyl-CoA + FAD <=> trans-Tetradec-2-enoyl-CoA + FADH2 (R03990, EC 1.3.8.7). Catalysed by acyl-CoA dehydrogenase: M9799_16130, M9799_18230, M9799_18325, M9799_18780.
6) trans-Tetradec-2-enoyl-CoA <=> (S)-3-Hydroxytetradecanoyl-CoA. (S)-3-Hydroxytetradecanoyl-CoA <=> trans-Tetradec-2-enoyl-CoA + H2O (R04740, EC 4.2.1.17). Catalysed by enoyl-CoA hydratase: M9799_11040.
7) (S)-3-Hydroxytetradecanoyl-CoA <=> 3-Oxotetradecanoyl-CoA. (S)-3-Hydroxytetradecanoyl-CoA + NAD+ <=> 3-Oxotetradecanoyl-CoA + NADH (R04739, EC 1.1.1.35). Catalysed by 3-hydroxyacyl-CoA dehydrogenase: M9799_10440, M9799_15440, M9799_17705.
8) 3-Oxotetradecanoyl-CoA <=> Lauroyl-CoA + Acetyl-CoA. Lauroyl-CoA + Acetyl-CoA <=> CoA + 3-Oxotetradecanoyl-CoA (R03858, EC 2.3.1.16). Catalysed by acetyl-CoA acyltransferase: M9799_10445, M9799_15445, M9799_17700.
9) Lauroyl-CoA => 2-trans-Dodecenoyl-CoA. Lauroyl-CoA + FAD <=> 2-trans-Dodecenoyl-CoA + FADH2 (R03857, EC 1.3.8.7). Catalysed by acyl-CoA dehydrogenase: M9799_16130, M9799_18230, M9799_18325, M9799_18780.
10) 2-trans-Dodecenoyl-CoA <=> (S)-3-Hydroxydodecanoyl-CoA. (S)-3-Hydroxydodecanoyl-CoA <=> 2-trans-Dodecenoyl-CoA + H2O (R04170, EC 4.2.1.17). Catalysed by enoyl-CoA hydratase: M9799_11040.
11) (S)-3-Hydroxydodecanoyl-CoA <=> 3-Oxododecanoyl-CoA. (S)-3-Hydroxydodecanoyl-CoA + NAD+ <=> 3-Oxododecanoyl-CoA + NADH + H+ (R04741, EC 1.1.1.35). Catalysed by 3-hydroxyacyl-CoA dehydrogenase: M9799_10440, M9799_15440, M9799_17705.
12) 3-Oxododecanoyl-CoA <=> Decanoyl-CoA + Acetyl-CoA. Decanoyl-CoA + Acetyl-CoA <=> CoA + 3-Oxododecanoyl-CoA (R04742, EC 2.3.1.16). Catalysed by acetyl-CoA acyltransferase: M9799_10445, M9799_15445, M9799_17700.
13) Decanoyl-CoA => trans-Dec-2-enoyl-CoA. Decanoyl-CoA + FAD <=> trans-Dec-2-enoyl-CoA + FADH2 (R04754, EC 1.3.8.7). Catalysed by acyl-CoA dehydrogenase: M9799_16130, M9799_18230, M9799_18325, M9799_18780.
14) trans-Dec-2-enoyl-CoA <=> (S)-Hydroxydecanoyl-CoA. (S)-Hydroxydecanoyl-CoA <=> trans-Dec-2-enoyl-CoA + H2O (R04744, EC 4.2.1.17). Catalysed by enoyl-CoA hydratase: M9799_11040.
15) (S)-Hydroxydecanoyl-CoA <=> 3-Oxodecanoyl-CoA. (S)-Hydroxydecanoyl-CoA + NAD+ <=> 3-Oxodecanoyl-CoA + NADH + H+ (R04743, EC 1.1.1.35). Catalysed by 3-hydroxyacyl-CoA dehydrogenase: M9799_10440, M9799_15440, M9799_17705.
16) 3-Oxodecanoyl-CoA <=> Octanoyl-CoA + Acetyl-CoA. Octanoyl-CoA + Acetyl-CoA <=> CoA + 3-Oxodecanoyl-CoA (R03778, EC 2.3.1.16). Catalysed by acetyl-CoA acyltransferase: M9799_10445, M9799_15445, M9799_17700.
17) Octanoyl-CoA => trans-Oct-2-enoyl-CoA. Octanoyl-CoA + FAD <=> trans-Oct-2-enoyl-CoA + FADH2 (R03777, EC 1.3.8.7). Catalysed by acyl-CoA dehydrogenase: M9799_16130, M9799_18230, M9799_18325, M9799_18780.
18) trans-Oct-2-enoyl-CoA <=> (S)-3-Hydroxyoctanoyl-CoA. (S)-3-Hydroxyoctanoyl-CoA <=> trans-Oct-2-enoyl-CoA + H2O (R04746, EC 4.2.1.17). Catalysed by enoyl-CoA hydratase: M9799_11040.
19) (S)-3-Hydroxyoctanoyl-CoA <=> 3-Oxooctanoyl-CoA. (S)-3-Hydroxyoctanoyl-CoA + NAD+ <=> 3-Oxooctanoyl-CoA + NADH + H+ (R04745, EC 1.1.1.35). Catalysed by 3-hydroxyacyl-CoA dehydrogenase: M9799_10440, M9799_15440, M9799_17705.
20) 3-Oxooctanoyl-CoA <=> Hexanoyl-CoA + Acetyl-CoA. Hexanoyl-CoA + Acetyl-CoA <=> CoA + 3-Oxooctanoyl-CoA (R04747, EC 2.3.1.16). Catalysed by acetyl-CoA acyltransferase: M9799_10445, M9799_15445, M9799_17700.
21) Hexanoyl-CoA => trans-Hex-2-enoyl-CoA. Hexanoyl-CoA + FAD <=> trans-Hex-2-enoyl-CoA + FADH2 (R04751, EC 1.3.8.1, 1.3.8.7). Catalysed by butyryl-CoA dehydrogenase: M9799_06435; acyl-CoA dehydrogenase: M9799_16130, M9799_18230, M9799_18325, M9799_18780.
22) trans-Hex-2-enoyl-CoA <=> (S)-Hydroxyhexanoyl-CoA. (S)-Hydroxyhexanoyl-CoA <=> trans-Hex-2-enoyl-CoA + H2O (R04749, EC 4.2.1.17). Catalysed by enoyl-CoA hydratase: M9799_11040.
23) (S)-Hydroxyhexanoyl-CoA <=> 3-Oxohexanoyl-CoA. (S)-Hydroxyhexanoyl-CoA + NAD+ <=> 3-Oxohexanoyl-CoA + NADH + H+ (R04748, EC 1.1.1.35). Catalysed by 3-hydroxyacyl-CoA dehydrogenase: M9799_10440, M9799_15440, M9799_17705.
24) 3-Oxohexanoyl-CoA <=> Butanoyl-CoA + Acetyl-CoA. Acetyl-CoA + Butanoyl-CoA <=> CoA + 3-Oxohexanoyl-CoA (R01177, EC 2.3.1.16, 2.3.1.9). Catalysed by acetyl-CoA C-acetyltransferase: M9799_06450, M9799_08230, M9799_11880, M9799_16580; acetyl-CoA acyltransferase: M9799_10445, M9799_15445, M9799_17700.
25) Butanoyl-CoA <=> Crotonoyl-CoA. Butanoyl-CoA + FAD <=> FADH2 + Crotonoyl-CoA (R01175, EC 1.3.8.1, 1.3.8.7). Catalysed by butyryl-CoA dehydrogenase: M9799_06435; acyl-CoA dehydrogenase: M9799_16130, M9799_18230, M9799_18325, M9799_18780.
26) Crotonoyl-CoA <=> (S)-3-Hydroxybutanoyl-CoA. (S)-3-Hydroxybutanoyl-CoA <=> Crotonoyl-CoA + H2O (R03026, EC 4.2.1.17). Catalysed by enoyl-CoA hydratase: M9799_11040.
27) (S)-3-Hydroxybutanoyl-CoA <=> Acetoacetyl-CoA. (S)-3-Hydroxybutanoyl-CoA + NAD+ <=> Acetoacetyl-CoA + NADH + H+ (R01975, EC 1.1.1.35). Catalysed by 3-hydroxyacyl-CoA dehydrogenase: M9799_10440, M9799_15440, M9799_17705.
28) Acetoacetyl-CoA <=> Acetyl-CoA. 2 Acetyl-CoA <=> CoA + Acetoacetyl-CoA (R00238, EC 2.3.1.16, 2.3.1.9). Catalysed by acetyl-CoA C-acetyltransferase: M9799_06450, M9799_08230, M9799_11880, M9799_16580; acetyl-CoA acyltransferase: M9799_10445, M9799_15445, M9799_17700.

## Fatty acid biosynthesis, initiation (module M00082, complete in this genome)
1) Acetyl-CoA => Malonyl-CoA. ATP + Acetyl-CoA + HCO3- <=> ADP + Orthophosphate + Malonyl-CoA (R00742, EC 6.4.1.2). Catalysed by acetyl-CoA carboxylase, biotin carboxylase subunit: accC (M9799_10805); acetyl-CoA carboxylase carboxyl transferase subunit alpha: M9799_13715; acetyl-CoA carboxylase carboxyl transferase subunit beta: accD (M9799_04235); acetyl-CoA carboxylase biotin carboxyl carrier protein: accB (M9799_10800); acetyl-CoA/propionyl-CoA/long-chain acyl-CoA carboxylase, biotin carboxylase, biotin carboxyl carrier protein: M9799_01220.
2) Malonyl-CoA => Malonyl-[acyl-carrier protein]. Malonyl-CoA + Acyl-carrier protein <=> CoA + Malonyl-[acyl-carrier protein] (R01626, EC 2.3.1.39). Catalysed by [acyl-carrier-protein] S-malonyltransferase: fabD (M9799_04355).
3) From the substrate of step 1: Acetyl-CoA => Acetyl-[acyl-carrier protein]. Reaction R01624. No gene is listed for this step.
4) Acetyl-[acyl-carrier protein] + Malonyl-[acyl-carrier protein] => Acetoacetyl-[acp]. Reaction R04355 (fabB, fabF), as in step 1 of module M00083.
Alternative to steps 3-4: Acetyl-CoA + Malonyl-[acyl-carrier protein] => Acetoacetyl-[acp]. Acetyl-CoA + Malonyl-[acyl-carrier protein] <=> Acetoacetyl-[acp] + CoA + CO2 (R10707, EC 2.3.1.180). Catalysed by 3-oxoacyl-[acyl-carrier-protein] synthase III: M9799_04360.

## Further reactions
Hexadecanoic acid => Palmitoyl-CoA. ATP + Hexadecanoic acid + CoA <=> AMP + Palmitoyl-CoA + Diphosphate (R01280, EC 6.2.1.3). Catalysed by long-chain-fatty-acid---CoA ligase: M9799_09145, M9799_09910, M9799_10205, M9799_12060.
Hexadecanoyl-[acp] => 3-Oxostearoyl-[acp]. Hexadecanoyl-[acp] + Malonyl-[acyl-carrier protein] <=> 3-Oxostearoyl-[acp] + Acyl-carrier protein + CO2 (R07762, EC 2.3.1.179, 2.3.1.41). Catalysed by 3-oxoacyl-[acyl-carrier-protein] synthase I: fabB; 3-oxoacyl-[acyl-carrier-protein] synthase II: fabF.
3-Oxostearoyl-[acp] => (3R)-3-Hydroxyoctadecanoyl-[acyl-carrier protein]. 3-Oxostearoyl-[acp] + NADPH + H+ <=> (3R)-3-Hydroxyoctadecanoyl-[acyl-carrier protein] + NADP+ (R07763, EC 1.1.1.100). Catalysed by 3-oxoacyl-[acyl-carrier protein] reductase: fabG, M9799_04815, M9799_07790, M9799_14995, M9799_17885, M9799_17905.
(3R)-3-Hydroxyoctadecanoyl-[acyl-carrier protein] => (2E)-Octadecenoyl-[acp]. (3R)-3-Hydroxyoctadecanoyl-[acyl-carrier protein] <=> (2E)-Octadecenoyl-[acp] + H2O (R07764, EC 2.3.1.-, 4.2.1.-). Catalysed by 3-hydroxyacyl-[acyl-carrier-protein] dehydratase: fabZ.
(2E)-Octadecenoyl-[acp] => Octadecanoyl-[acyl-carrier protein]. (2E)-Octadecenoyl-[acp] + NADH + H+ <=> Octadecanoyl-[acyl-carrier protein] + NAD+ (R07765, EC 1.3.1.9). Catalysed by enoyl-[acyl-carrier protein] reductase I: fabI.
Links Stearoyl-CoA and Oleoyl-CoA. Stearoyl-CoA + 2 Ferrocytochrome b5 + Oxygen + 2 H+ <=> Oleoyl-CoA + 2 Ferricytochrome b5 + 2 H2O (R02222, EC 1.14.19.1). Catalysed by stearoyl-CoA desaturase (Delta-9 desaturase): M9799_04715.

## Modules complete in this genome
beta-Oxidation, acyl-CoA synthesis (M00086)
Fatty acid biosynthesis, initiation (M00082)
Fatty acid biosynthesis, elongation (M00083)
beta-Oxidation (M00087)
